Starch and sucrose metabolism in Enterococcus faecium E980
Subsystem of AGORA2 Enterococcus faecium E980, a genome-scale metabolic model of Enterococcus faecium E980, version 2.01. It holds 19 reactions and 24 genes.

1. 1,4-beta-D-Glucan glucohydrolase (BGLA), EC 3.2.1.21
   cellobiose + H2O → 2 D-glucose  (cytosol)
   Genes: EFME980_RS08505 or EFME980_RS17320 or EFME980_RS17210 or EFME980_RS10805

2. D Glucose 1 phosphate D glucose 1 phosphate 6 phosphotransferase (G1PPT)
   2 D-Glucose 1-phosphate + H+ ⇌ Alpha-D-Glucose 1,6-bisphosphate + D-glucose  (cytosol)
   Genes: WP_002293371.1

3. beta-glucosidase (methyl-alpha-D-glucoside) (MADGBG), EC 3.2.1.21
   H2O + alpha-Methyl-D-glucoside ⇌ D-glucose + methanol  (cytosol)
   Genes: EFME980_RS10805 or EFME980_RS17210 or EFME980_RS17320 or EFME980_RS08505

4. beta-glucosidase (MBDGBG), EC 3.2.1.21
   H2O + beta-Methylglucoside ⇌ D-glucose + methanol  (cytosol)
   Genes: EFME980_RS08505 or EFME980_RS17320 or EFME980_RS17210 or EFME980_RS10805

5. Maltose phosphorylase (MLTP4), EC 2.4.1.8
   Maltose + phosphate ⇌ beta D-Glucose 1-phosphate + D-glucose  (cytosol)
   Genes: ((WP_002292609.1 or EFME980_RS13445 or WP_002291308.1 or EFME980_RS09100) and (EFME980_RS13445 or EFME980_RS09100)) or WP_002292436.1

6. alpha,alpha-Trehalose:orthophosphate beta-D-glucosyltransferase (TREGLUDR2), EC 2.4.1.64
   phosphate + Trehalose ⇌ beta D-Glucose 1-phosphate + D-glucose  (cytosol)
   Genes: (EFME980_RS09100 or WP_002291308.1 or EFME980_RS13445 or WP_002292609.1) and (EFME980_RS13445 or EFME980_RS09100)

7. Sucrose:sucrose 1F-beta-D-fructosyltransferase (S1FBFRCTSLT)
   2 Sucrose ⇌ 1F-beta-D-Fructosylsucrose + D-glucose  (cytosol)
   Genes: EFME980_RS09590 or WP_002291453.1

8. Maltodextrin glucosidase (dextrin) (DEXTRINASE), EC 3.2.1.20
   Dextrin + 5 H2O → 6 D-glucose  (cytosol)
   Genes: WP_002290366.1 or WP_016853352.1 or WP_002290782.1

9. 3 phospho D glyceroyl phosphate alpha D glucose 1 phosphate 6 phosphotransferase (G16BPSi)
   3-Phospho-D-glyceroyl phosphate + D-Glucose 1-phosphate → 3-Phospho-D-glycerate + Alpha-D-Glucose 1,6-bisphosphate  (cytosol)
   Genes: EFME980_RS08180 or WP_002310395.1

10. Isomaltose 6-alpha-D-glucanohydrolase (ISOMALT), EC 3.2.1.10
   H2O + Isomaltose, Brachiose → 2 D-glucose  (cytosol)
   Genes: WP_002290366.1 or WP_002290782.1 or WP_016853352.1

11. maltose-6-phosphate hydrolase (MALT6PH), EC 3.2.1.122
   H2O + Maltose 6-phosphate → D-Glucose 6-phosphate + D-glucose  (cytosol)
   Genes: EFME980_RS05795

12. Maltodextrin glucosidase (maltoheptaose) (MLTG5), EC 3.2.1.1
   H2O + maltoheptaose → D-glucose + Maltohexaose  (cytosol)
   Genes: WP_002290366.1 or WP_002290782.1 or WP_016853352.1

13. Maltodextrin glucosidase (maltohexaose) (MLTG4), EC 3.2.1.1
   H2O + Maltohexaose → D-glucose + maltopentaose  (cytosol)
   Genes: WP_002290782.1 or WP_002290366.1 or WP_016853352.1

14. Maltodextrin glucosidase (maltopentaose) (MLTG3), EC 3.2.1.1
   H2O + maltopentaose → D-glucose + Maltotetraose  (cytosol)
   Genes: WP_002290366.1 or WP_002290782.1 or WP_016853352.1

15. Maltodextrin glucosidase (maltotetraose) (MLTG2), EC 3.2.1.1
   H2O + Maltotetraose → D-glucose + maltotriose  (cytosol)
   Genes: WP_016853352.1 or WP_002290366.1 or WP_002290782.1

16. Maltodextrin Glucosidase (Maltotriose) (MLTG1), EC 3.2.1.20
   H2O + maltotriose → D-glucose + Maltose  (cytosol)
   Genes: WP_002290366.1 or WP_016853352.1 or WP_002290782.1

17. Alpha-Glucosidase (MALT), EC 3.2.1.20
   H2O + Maltose → 2 D-glucose  (cytosol)
   Genes: (WP_016853352.1 or WP_002290366.1 or WP_002290782.1) or EFME980_RS07470 or (WP_002329927.1 or EFME980_RS08025)

18. maltose O-acetyltransferase (MALTATr), EC 2.3.1.79
   Acetyl-CoA + Maltose ⇌ Acetyl-maltose + CoA  (cytosol)
   Genes: WP_002293450.1 or EFME980_RS16870

19. trehalose-6-phosphate hydrolase (TRE6PH), EC 3.2.1.93
   H2O + alpha,alpha-Trehalose 6-phosphate → D-Glucose 6-phosphate + D-glucose  (cytosol)
   Genes: EFME980_RS16270

Genes: EFME980_RS08505, EFME980_RS17320, EFME980_RS17210, EFME980_RS10805, WP_002290366.1, WP_016853352.1, WP_002290782.1, EFME980_RS08180, WP_002310395.1, WP_002293371.1, EFME980_RS07470, WP_002329927.1, EFME980_RS08025, EFME980_RS05795, WP_002293450.1, EFME980_RS16870, WP_002292609.1, EFME980_RS13445, WP_002291308.1, EFME980_RS09100, WP_002292436.1, EFME980_RS09590, WP_002291453.1, EFME980_RS16270